Sphingolipid metabolism in Escherichia coli BCE006 MS 23
Subsystem of AGORA2 Escherichia coli BCE006 MS 23, a genome-scale metabolic model of Escherichia coli BCE006 MS 23, version 2.01. It holds 9 reactions and 4 genes.

1. N-Acetyl-D-galactosaminyl-(N-acetylneuraminyl)-D-galactosyl-D-glucosylceramide Hydrolase (AGAGGCERH)
   N-Acetyl-D-galactosaminyl-1,4-beta-N-acetylneuraminyl-2,3-alpha-D- galactosyl-1,4-beta-D-glucosylceramide + Water ⇌ N-acetylneuraminate + GA2  (cytosol)
   Genes: WP_000871505.1

2. (N-Acetylneuraminyl)-D-galactosyl-D-glucosylceramide hydrolase (DGALGCH)
   beta-D-Galactosyl-1,4-beta-D-glucosylceramide + N-acetylneuraminate ⇌ alpha-N-acetylneuraminosyl-(2->3)-beta-D-galactosyl-(1->4)-beta-D-glucosylceramide(1-) + Water  (cytosol)
   Genes: WP_000871505.1

3. Phosphatidate Phosphatase (HMR_0767), EC 3.1.3.4
   ceramide 1-phosphate(2-) + Water → N-acylsphingosine + hydrogenphosphate  (cytosol)
   Genes: WP_001508699.1

4. Sphingomyelin Synthase (Homo Sapiens) (SMS)
   N-acylsphingosine + Phosphatidylcholine → diglyceride + sphingomyelin betaine  (cytosol)
   Genes: WP_000461657.1

5. Phosphatidate Phosphatase (HMR_0775), EC 3.1.3.4
   Water + sphingosine 1-phosphate(1-) → hydrogenphosphate + sphingosine(1+)  (cytosol)
   Genes: WP_001508699.1

6. Sialidase, Cytosol (Neu2) (NEU21)
   N-acetylneuraminosyl-D-galactosyl-N-acetyl-D-galactosaminyl-(N-acetylneuraminosyl)-D-galactosyl-D-glucosylceramide dianion + Water → N-acetylneuraminate + ganglioside GM1  (cytosol)
   Genes: WP_000871505.1

7. 3-Sn-Phosphatidate Phosphohydrolase Sphingolipid Metabolism (r0787), EC 3.1.3.4
   Water + (2S,3R)-2-azaniumyl-3-hydroxyoctadecyl phosphate → hydrogenphosphate + sphinganine(1+)  (cytosol)
   Genes: WP_001508699.1

8. S-Adenosyl-L-Methionine:Methylethanolamine Phosphate N-Methyltransferase (r0788), EC 2.1.1.103
   N-methylethanolaminium phosphate(1-) + S-Adenosyl-L-methionine ⇌ Phosphodimethylethanolamine + S-Adenosyl-L-homocysteine + 2 proton  (cytosol)
   Genes: WP_000139043.1

9. S-Adenosyl-L-Methionine:Phosphodimethylethanolamine N-Methyltransferase (r0789), EC 2.1.1.103
   Phosphodimethylethanolamine + S-Adenosyl-L-methionine ⇌ S-Adenosyl-L-homocysteine + choline phosphate(1-)  (cytosol)
   Genes: WP_000139043.1

Genes: WP_000871505.1, WP_001508699.1, WP_000461657.1, WP_000139043.1